UDP-N-acetylmuramoyl-pentapeptide biosynthesis III (meso-diaminopimelate containing) in Roseicyclus elongatus
Subsystem of Roseibacterium-elongatum (paromita98/RECONSTRUCTION-OF-GENOME-SCALE-METABOLIC-MODEL), a genome-scale metabolic model of Roseicyclus elongatus. It holds 8 reactions and 6 genes.

1. Phosphoenolpyruvate:UDP-N-acetyl-D-glucosamine 1-carboxyvinyl-transferase, EC 2.5.1.7
   Phosphoenolpyruvate + UDP-N-acetylglucosamine => Phosphate + UDP-N-acetylglucosamine enolpyruvate  (cytosol)
   Genes: NZ_CP004372_1_3425404_3424139
   KEGG R00660; MetaNetX MNXR105032

2. UDP-N-acetylmuramate:NADP+ oxidoreductase, EC 1.3.1.98, 1.1.1.158
   H+ + NADH + UDP-N-acetylglucosamine enolpyruvate => NAD + UDP-MurNAc  (cytosol)
   Genes: NZ_CP004372_1_3294818_3293880
   MetaNetX MNXR108012

3. UDP-N-acetylmuramate:L-alanine ligase (ADP-forming), EC 6.3.2.8
   ATP + L-Alanine + UDP-MurNAc => Phosphate + H+ + ADP + UDP-N-acetylmuramoyl-L-alanine  (cytosol)
   Genes: NZ_CP004372_1_3296718_3295411
   MetaNetX MNXR105039

4. UDP-N-acetylmuramate:NADP+ oxidoreductase, EC 1.3.1.98, 1.1.1.158
   H+ + NADPH + UDP-N-acetylglucosamine enolpyruvate => NADP + UDP-MurNAc  (cytosol)
   Genes: NZ_CP004372_1_3294818_3293880
   MetaNetX MNXR105041

5. D-AlanineD-Alanine ligase (ADP-forming), EC 6.3.2.4
   ATP + 2 D-Alanine => Phosphate + H+ + ADP + Ala-Ala  (cytosol)
   Genes: NZ_CP004372_1_3293777_3292860
   KEGG R01150; MetaNetX MNXR95678

6. UDP-N-acetylmuramoyl-L-alanyl-D-glutamyl-L-lysine:alanyl-D-alanine ligase (ADP-forming), EC 6.3.2.10
   ATP + Ala-Ala + UDP-N-acetylmuramoyl-L-alanyl-D-glutamyl-L-lysine => Phosphate + H+ + ADP + UDP-N-acetylmuramoyl-L-alanyl-D-glutamyl-L-lysyl-D-alanyl-D-alanine  (cytosol)
   Genes: NZ_CP004372_1_3303705_3302332

7. UDP-N-acetylmuramoyl-L-alanyl-D-glutamyl-meso-2,6-diaminoheptanedioate:D-alanyl-D-alanine ligase(ADP-forming), EC 6.3.2.10
   ATP + Ala-Ala + UDP-N-acetylmuramoyl-L-alanyl-D-gamma-glutamyl-meso-2-6-diaminopimelate => Phosphate + H+ + ADP + UDP-N-acetylmuramoyl-L-alanyl-D-glutamyl-6-carboxy-L-lysyl-D-alanyl- D-alanine  (cytosol)
   Genes: NZ_CP004372_1_3303705_3302332
   KEGG R04617; MetaNetX MNXR109004

8. UDP-N-acetylmuramoyl-L-alanyl-D-glutamate:(L)-meso-2,6-diaminoheptanedioate gamma-ligase (ADP-forming), EC 6.3.2.13
   ATP + meso-2,6-Diaminopimelate + UDP-N-acetylmuramoyl-L-alanyl-D-glutamate => Phosphate + H+ + ADP + UDP-N-acetylmuramoyl-L-alanyl-D-gamma-glutamyl-meso-2-6-diaminopimelate  (cytosol)
   Genes: NZ_CP004372_1_3304943_3303717
   KEGG R02788; MetaNetX MNXR107722

Genes: NZ_CP004372_1_3425404_3424139, NZ_CP004372_1_3293777_3292860, NZ_CP004372_1_3304943_3303717, NZ_CP004372_1_3294818_3293880, NZ_CP004372_1_3296718_3295411, NZ_CP004372_1_3303705_3302332